Heme synthesis in Bacillus cereus 03BB102
Subsystem of AGORA2 Bacillus cereus 03BB102, a genome-scale metabolic model of Bacillus cereus 03BB102, version 2.01. It holds 10 reactions and 16 genes.

1. glutamate-1-semialdehyde aminotransferase, EC 5.4.3.8
   L-Glutamate 1-semialdehyde <=> 5-Amino-4-oxopentanoate  (cytosol)
   Genes: AS54_RS03835 or AS54_RS23530

2. Porphobilinogen Synthase, EC 4.2.1.24
   2 5-Amino-4-oxopentanoate => 2 H2O + H+ + Porphobilinogen  (cytosol)
   Genes: AS54_RS23535

3. Hydroxymethylbilane Synthase, EC 2.5.1.61, 4.3.1.8
   H2O + 4 Porphobilinogen => Hydroxymethylbilane + 4 Ammonium  (cytosol)
   Genes: AS54_RS23545

4. Uroporphyrinogen-Iii Synthase, EC 4.2.1.75
   Hydroxymethylbilane => H2O + Uroporphyrinogen III  (cytosol)
   Genes: (AS54_RS12065 or AS54_RS23540 or WP_000992335.1) or (AS54_RS13015 or WP_000598114.1)

5. Uroporphyrinogen Decarboxylase (Uroporphyrinogen Iii), EC 4.1.1.37
   4 H+ + Uroporphyrinogen III => 4 CO2 + Coproporphyrinogen III  (cytosol)
   Genes: AS54_RS06625

6. Coproporphyrinogen Oxidase (O2 Required), EC 1.3.3.3
   Coproporphyrinogen III + 2 H+ + O2 => 2 CO2 + 2 H2O + Protoporphyrinogen IX  (cytosol)
   Genes: AS54_RS22815

7. protoporphyrin hydrolase, EC 1.3.3.4
   3 O2 + 2 Protoporphyrinogen IX => 6 H2O + 2 Protoporphyrin  (cytosol)
   Genes: AS54_RS13345 or AS54_RS06635

8. Ferrochelatase, Cytosol
   Fe2+ + Protoporphyrin => 2 H+ + Protoheme  (cytosol)
   Genes: AS54_RS07025 or AS54_RS06630

9. Heme O synthase, EC 2.5.1.-
   Farnesyl diphosphate + H2O + Protoheme => Heme O + Diphosphate  (cytosol)
   Genes: AS54_RS20915

10. uroporphyrinogen decarboxylase (uroporphyrinogen I), EC 4.1.1.37
   UroporphyrinogenI + 4 H+ => 4 CO2 + Coproporphyrinogen I  (cytosol)
   Genes: AS54_RS06625

Genes: AS54_RS22815, AS54_RS07025, AS54_RS06630, AS54_RS03835, AS54_RS23530, AS54_RS20915, AS54_RS23545, AS54_RS23535, AS54_RS13345, AS54_RS06635, AS54_RS12065, AS54_RS23540, WP_000992335.1, AS54_RS13015, WP_000598114.1, AS54_RS06625